Reactions with no subsystem in Staphylococcus epidermidis NIHLM021
Subsystem of AGORA2 Staphylococcus epidermidis NIHLM021, a genome-scale metabolic model of Staphylococcus epidermidis NIHLM021, version 2.01. It holds 16 reactions and 26 genes.

- ADP [cytosol] + 4 proton [extracellular space] + hydrogenphosphate [cytosol] → ATP [cytosol] + Water [cytosol] + 3 proton [cytosol]. ATP synthase (four protons for one ATP) (EC 3.6.3.14), encoded by HMPREF9982_RS02140 and unknown gene and HMPREF9982_RS02135 and unknown gene and HMPREF9982_RS02150 and unknown genes and HMPREF9982_RS02145 and (HMPREF9982_RS02155 or EQW00_RS04205). MetaNetX MNXR81785.
- 2 proton [cytosol] + 0.5 O2 [cytosol] + Ubiquinol-8 [cytosol] → Water [cytosol] + 2 proton [extracellular space] + Ubiquinone-8 [cytosol]. cytochrome oxidase bd (ubiquinol-8: 2 protons) (EC 1.10.3.14), encoded by 979212.3.371_17.peg or 979212.3.372_19.peg. MetaNetX MNXR55178.
- 2 Fe2+ + proton + Nicotinamide adenine dinucleotide ⇌ 2 Fe3+ + Nicotinamide adenine dinucleotide - reduced in the cytosol. Fe2 NAD oxidoreductase, encoded by HMPREF9982_RS01025. MetaNetX MNXR7459.
- 0.0079397 10-Formyltetrahydrofolate + 0.0079397 2-Demethylmenaquinone 8 + 0.0079397 5-Methyltetrahydrofolate + 0.0079397 acyl carrier protein + 0.0018061 Peptidoglycan polymer (n subunits) + 0.0079397 Adenosylcobalamin + 0.0018061 Anteisoheptadecanoyllipoteichoic acid (n=24), linked, unsubstituted + 0.0018061 Anteisoheptadecanoyllipoteichoic acid (n=24), linked, N-acetyl-D-glucosamine + 0.0018061 Anteisoheptadecanoyllipoteichoic acid (n=24), linked, D-alanine substituted + 0.0018061 Anteisoheptadecanoyllipoteichoic acid (n=24), linked, glucose substituted + 0.26756 L-alanine + 0.0079397 S-Adenosyl-L-methionine + 0.1934 L-arginine + 0.14833 L-asparagine + 0.14833 L-aspartate + 41.2914 ATP + 0.0079397 calcium(2+) + 0.0079397 Chloride + 0.0085871 cardiolipin (tetraoctadecanoyl, n-C18:0) + 0.0085871 cardiolipin (14-methyl-hexadecanoyl, anteiso-C17) + 0.0085871 cardiolipin (15-methyl-hexadecanoyl, iso-C17) + 0.0079397 Coenzyme A + 0.0079397 Co2+ + 0.026124 CTP + 0.0079397 Cu2+ + 0.056954 L-cysteine + 0.01825 dATP + 0.008628 dCTP + 0.008628 dGTP + DNA replication + 0.01825 dTTP + 0.0079397 Flavin adenine dinucleotide oxidized + 0.0079397 Fe2+ + 0.0079397 Fe3+ + 0.261 L-glutamine + 0.261 L-glutamate + 0.40933 Glycine + 0.0018061 glycerol teichoic acid (n=45), linked, unsubstituted + 0.0018061 glycerol teichoic acid (n=45), linked, D-ala substituted + 0.0018061 glycerol teichoic acid (n=45), linked, glucose substituted + 0.0079397 Reduced glutathione + 0.042403 GTP + 41.257 proton + 0.081948 L-histidine + 0.0018061 Isoheptadecanoyllipoteichoic acid (n=24), linked, unsubstituted + 0.0018061 Isoheptadecanoyllipoteichoic acid (n=24), linked, N-acetyl-D-glucosamine + 0.0018061 Isoheptadecanoyllipoteichoic acid (n=24), linked, D-alanine substituted + 0.0018061 Isoheptadecanoyllipoteichoic acid (n=24), linked, glucose substituted + 0.27043 L-isoleucine + 0.0079397 potassium + 0.34746 L-leucine + 0.3237 L-lysine + 0.1135 L-methionine + 0.0079397 magnesium + 0.0079397 Mn2+ + 0.0079397 Menaquinone 8 + 0.0079397 Nicotinamide adenine dinucleotide + 0.0079397 Nicotinamide adenine dinucleotide phosphate + 0.0085871 phosphatidylethanolamine (dioctadecanoyl, n-C18:0) + 0.0085871 Phosphatidylethanolamine (14-methyl-hexadecanoyl, anteiso-C17) + 0.0085871 Phosphatidylethanolamine (15-methyl-hexadecanoyl, iso-C17) + 0.0085871 Phosphatidylglycerol (dioctadecanoyl, n-C18:0) + 0.0085871 Phosphatidylglycerol (14-methyl-hexadecanoyl, anteiso-C17) + 0.0085871 Phosphatidylglycerol (15-methyl-hexadecanoyl, iso-C17) + 0.17619 L-phenylalanine + 0.0079397 Protoheme + 0.16103 L-proline + Protein biosynthesis + 0.0079397 Putrescine + 0.0079397 Pyridoxal 5-phosphate + 0.0079397 Ubiquinone-8 + 0.0079397 Riboflavin + RNA transcription + 0.21675 L-serine + 0.0079397 Siroheme + 0.0079397 sulfate + 0.0079397 Spermidine + 0.0018061 Stearoyllipoteichoic acid (n=24), linked, unsubstituted + 0.0018061 Stearoyllipoteichoic acid (n=24), linked, N-acetyl-D-glucosamine + 0.0018061 Stearoyllipoteichoic acid (n=24), linked, D-alanine substituted + 0.0018061 Stearoyllipoteichoic acid (n=24), linked, glucose substituted + 0.0018061 minor teichoic acid (acetylgalactosamine glucose phosphate, n=30) + 0.0079397 5,6,7,8-Tetrahydrofolate + 0.0079397 Thiamine diphosphate + 0.18684 L-threonine + 0.054496 L-tryptophan + 0.11104 L-tyrosine + 0.0018061 Undecaprenyl diphosphate + 0.028225 UTP + 0.30772 L-valine + 0.0079397 Zinc → 0.0072242 Peptidoglycan polymer (n-1 subunits) + 41.257 ADP + 0.0079397 apoprotein + Produced biomass + 0.0079397 Cobinamide + 0.0079397 5,6-Dimethylbenzimidazole + 45.354 Water + 41.2491 hydrogenphosphate + 0.1849 Diphosphate in the cytosol. bio1, no gene assigned.
- proton + Nicotinamide adenine dinucleotide - reduced + Riboflavin → Nicotinamide adenine dinucleotide + Reduced riboflavin in the cytosol. flavin reductase (NAD) (EC 1.5.1.36, 1.5.1.41), encoded by HMPREF9982_RS09935. MetaNetX MNXR82867.
- Hydrogen [cytosol] + 2 proton [cytosol] + Ubiquinone-8 [cytosol] → 2 proton [extracellular space] + Ubiquinol-8 [cytosol]. hydrogenase (ubiquinone-8: 2 protons) (EC 1.12.99.6), encoded by unknown genes and (HMPREF9982_RS09825 or WP_002500065.1) and unknown genes. MetaNetX MNXR69266.
- proton + Nicotinamide adenine dinucleotide - reduced + Ubiquinone-8 → Nicotinamide adenine dinucleotide + Ubiquinol-8 in the cytosol. NADH dehydrogenase (ubiquinone-8 ) (EC 1.6.5.3), encoded by (HMPREF9982_RS09380 or EQW00_RS09460 or WP_002456944.1 or HMPREF9982_RS09395) or HMPREF9982_RS03725. MetaNetX MNXR83430.
- 4.5 proton [cytosol] + Nicotinamide adenine dinucleotide - reduced [cytosol] + Ubiquinone-8 [cytosol] → 3.5 proton [extracellular space] + Nicotinamide adenine dinucleotide [cytosol] + Ubiquinol-8 [cytosol]. NADH dehydrogenase (ubiquinone-8 & 3.5 protons) (EC 1.6.5.3), encoded by HMPREF9982_RS05915. MetaNetX MNXR83431.
- 2-Demethylmenaquinone 8 [cytosol] + 3.8 proton [cytosol] + Nicotinamide adenine dinucleotide - reduced [cytosol] → 2-Demethylmenaquinol 8 [cytosol] + 2.8 proton [extracellular space] + Nicotinamide adenine dinucleotide [cytosol]. NADH dehydrogenase (demethylmenaquinone-8 & 2.8 protons) (EC 1.6.5.3), encoded by HMPREF9982_RS05915. MetaNetX MNXR69517.
- 2-Demethylmenaquinone 8 + proton + Nicotinamide adenine dinucleotide - reduced → 2-Demethylmenaquinol 8 + Nicotinamide adenine dinucleotide in the cytosol. NADH dehydrogenase (demethylmenaquinone-8 & 0 protons) (EC 1.6.5.3), encoded by (HMPREF9982_RS09380 or EQW00_RS09460 or WP_002456944.1 or HMPREF9982_RS09395) or HMPREF9982_RS03725. MetaNetX MNXR26765.
- 2 proton [cytosol] + Nitrate [cytosol] + Ubiquinol-8 [cytosol] → Water [cytosol] + 2 proton [extracellular space] + Nitrite [cytosol] + Ubiquinone-8 [cytosol]. Nitrate reductase (Ubiquinol-8) (EC 1.7.99.4), encoded by 979212.3.1006_3.peg or 979212.3.1007_4.peg or 979212.3.1008_2.peg or 979212.3.1009_1.peg. MetaNetX MNXR55771.
- 4 proton [cytosol] + Menaquinol 8 [cytosol] + 0.5 O2 [cytosol] → Water [cytosol] + 4 proton [extracellular space] + Menaquinone 8 [cytosol]. Cytochrome oxidase, proton pump (Menaquinol) (EC 1.10.3.12), encoded by 979212.3.342_10.peg or 979212.3.343_9.peg or 979212.3.344_11.peg or 979212.3.345_12.peg.
- proton + Menaquinone 8 + Nicotinamide adenine dinucleotide - reduced → Menaquinol 8 + Nicotinamide adenine dinucleotide in the cytosol. NADH dehydrogenase (menaquinone-8 & 0 protons) (EC 1.6.5.3), encoded by (HMPREF9982_RS09380 or EQW00_RS09460 or HMPREF9982_RS09395 or WP_002456944.1) or HMPREF9982_RS03725. MetaNetX MNXR83428.
- 2 proton [cytosol] + Menaquinol 8 [cytosol] + 0.5 O2 [cytosol] → Water [cytosol] + 2 proton [extracellular space] + Menaquinone 8 [cytosol]. cytochrome oxidase bd (menaquinol-8: 2 protons) (EC 1.10.3.12), encoded by 979212.3.371_17.peg or 979212.3.372_19.peg. MetaNetX MNXR68616.
- 3 proton [cytosol] + Menaquinone 8 [cytosol] + Nicotinamide adenine dinucleotide - reduced [cytosol] → 2 proton [extracellular space] + Menaquinol 8 [cytosol] + Nicotinamide adenine dinucleotide [cytosol]. NADH dehydrogenase (menaquinone-8 & 2 protons) (EC 1.6.5.3), encoded by HMPREF9982_RS05915. MetaNetX MNXR69516.
- 2 proton [cytosol] + Menaquinol 8 [cytosol] + Nitrate [cytosol] → Water [cytosol] + 2 proton [extracellular space] + Menaquinone 8 [cytosol] + Nitrite [cytosol]. Nitrate reductase (Menaquinol-8) (EC 1.7.99.4), encoded by 979212.3.1006_3.peg or 979212.3.1007_4.peg or 979212.3.1008_2.peg or 979212.3.1009_1.peg. MetaNetX MNXR69545.

Genes: HMPREF9982_RS02140, HMPREF9982_RS02135, HMPREF9982_RS02150, HMPREF9982_RS02145, HMPREF9982_RS02155, EQW00_RS04205, 979212.3.342_10.peg, 979212.3.343_9.peg, 979212.3.344_11.peg, 979212.3.345_12.peg, 979212.3.371_17.peg, 979212.3.372_19.peg, HMPREF9982_RS01025, HMPREF9982_RS09935, HMPREF9982_RS09825, WP_002500065.1, HMPREF9982_RS09380, EQW00_RS09460, HMPREF9982_RS09395, WP_002456944.1, HMPREF9982_RS03725, HMPREF9982_RS05915, 979212.3.1006_3.peg, 979212.3.1007_4.peg, 979212.3.1008_2.peg, 979212.3.1009_1.peg